One subsystem of GCA_000024265.1 (dienerlab/2026_strain_course), a genome-scale metabolic model of an organism or community that the file does not name: 82 reactions and 14 genes.

- H+ + NADH + (2E)-Dodecenoyl-[acp] → NAD + Dodecanoyl-ACP in the cytosol. Dodecanoyl-[acyl-carrier protein]:malonyl-CoA C-acyltransferase(decarboxylating, oxoacyl- and enoyl-reducing) (EC 2.3.1.85, 2.3.1.86), encoded by CP001726_1_1790 or CP001726_1_1815 or CP001726_1_1828 or CP001726_1_1850 or CP001726_1_1985 or CP001726_1_2874 or CP001726_1_3093.
- H+ + Dodecanoyl-ACP + Malonyl-acyl-carrierprotein- → CO2 + 3-oxotetradecanoyl-acp + ACP in the cytosol. dodecanoyl-[acyl-carrier-protein]:malonyl-[acyl-carrier-protein] C-acyltransferase (decarboxylating) (EC 2.3.1.85, 2.3.1.86), encoded by CP001726_1_1790 or CP001726_1_1815 or CP001726_1_1828 or CP001726_1_1850 or CP001726_1_1982 or CP001726_1_1983 or CP001726_1_2874 or CP001726_1_2883 or CP001726_1_3093.
- NADP + HMA ⇌ H+ + NADPH + 3-oxotetradecanoyl-acp in the cytosol. (3R)-3-Hydroxytetradecanoyl-[acyl-carrier-protein]:NADP+ oxidoreductase (EC 2.3.1.85, 2.3.1.86), encoded by CP001726_1_1790 or CP001726_1_1815 or CP001726_1_1828 or CP001726_1_1850 or CP001726_1_1983 or CP001726_1_2874 or CP001726_1_3093.
- H2O + Dodecanoyl-ACP → H+ + ACP + ddca in the cytosol. Dodecanoyl-[acyl-carrier-protein] hydrolase (EC 3.1.2.21), encoded by CP001726_1_1541 or CP001726_1_1550 or CP001726_1_2300 or CP001726_1_569.
- (R)-3-Hydroxybutanoyl-[acyl-carrier protein] → H2O + But-2-enoyl-[acyl-carrier protein] in the cytosol. (3R)-3-Hydroxybutanoyl-[acyl-carrier-protein] hydro-lyase (EC 4.2.1.59), no gene assigned.
- H+ + NADH + But-2-enoyl-[acyl-carrier protein] → NAD + Butyryl-ACP in the cytosol. Butyryl-[acyl-carrier protein]:malonyl-CoA C-acyltransferase(decarboxylating, oxoacyl- and enoyl-reducing) (EC 2.3.1.85, 2.3.1.86), encoded by CP001726_1_1790 or CP001726_1_1815 or CP001726_1_1828 or CP001726_1_1850 or CP001726_1_1985 or CP001726_1_2874 or CP001726_1_3093.
- H+ + Butyryl-ACP + Malonyl-acyl-carrierprotein- → CO2 + 3-Oxohexanoyl-[acp] + ACP in the cytosol. butyryl-[acyl-carrier protein]:malonyl-[acyl-carrier-protein] C-acyltransferase (decarboxylating) (EC 2.3.1.85, 2.3.1.86), encoded by CP001726_1_1790 or CP001726_1_1815 or CP001726_1_1828 or CP001726_1_1850 or CP001726_1_1982 or CP001726_1_1983 or CP001726_1_2874 or CP001726_1_2883 or CP001726_1_3093.
- NADP + D-3-Hydroxyhexanoyl-[acp] ⇌ H+ + NADPH + 3-Oxohexanoyl-[acp] in the cytosol. (3R)-3-Hydroxyhexanoyl-[acyl-carrier-protein]:NADP+ oxidoreductase (EC 2.3.1.85, 2.3.1.86), encoded by CP001726_1_1790 or CP001726_1_1815 or CP001726_1_1828 or CP001726_1_1850 or CP001726_1_1983 or CP001726_1_2874 or CP001726_1_3093.
- (R)-3-Hydroxyacyl-[acyl-carrier protein] ⇌ H2O + But-2-enoyl-[acyl-carrier protein] in the cytosol. 3-hydroxyacyl-[acyl-carrier-protein] dehydratase (n-C4:0) (EC 4.2.1.59), no gene assigned.
- D-3-Hydroxyhexanoyl-[acp] ⇌ H2O + (2E)-Hexenoyl-[acp] in the cytosol. (3R)-3-Hydroxybutanoyl-[acyl-carrier-protein] hydro-lyase (EC 2.3.1.85, 2.3.1.86), encoded by CP001726_1_1790 or CP001726_1_1815 or CP001726_1_1828 or CP001726_1_1850 or CP001726_1_1983 or CP001726_1_2874 or CP001726_1_3093.
- H+ + NADH + (2E)-Hexenoyl-[acp] → NAD + Hexanoyl-ACP in the cytosol. Hexanoyl-[acyl-carrier protein]:malonyl-CoA C-acyltransferase(decarboxylating, oxoacyl- and enoyl-reducing) (EC 2.3.1.85, 2.3.1.86), encoded by CP001726_1_1790 or CP001726_1_1815 or CP001726_1_1828 or CP001726_1_1850 or CP001726_1_1985 or CP001726_1_2874 or CP001726_1_3093.
- H+ + Hexanoyl-ACP + Malonyl-acyl-carrierprotein- → CO2 + 3-oxooctanoyl-acp + ACP in the cytosol. hexanoyl-[acyl-carrier protein]:malonyl-[acyl-carrier-protein] C-acyltransferase (decarboxylating) (EC 2.3.1.85, 2.3.1.86), encoded by CP001726_1_1790 or CP001726_1_1815 or CP001726_1_1828 or CP001726_1_1850 or CP001726_1_1982 or CP001726_1_1983 or CP001726_1_2874 or CP001726_1_2883 or CP001726_1_3093.
- NADP + (R)-3-Hydroxyoctanoyl-[acyl-carrier protein] ⇌ H+ + NADPH + 3-oxooctanoyl-acp in the cytosol. (3R)-3-Hydroxyoctanoyl-[acyl-carrier-protein]:NADP+ oxidoreductase (EC 2.3.1.85, 2.3.1.86), encoded by CP001726_1_1790 or CP001726_1_1815 or CP001726_1_1828 or CP001726_1_1850 or CP001726_1_1983 or CP001726_1_2874 or CP001726_1_3093.
- R-3-hydroxypalmitoyl-acyl-carrierprotein- ⇌ H2O + (2E)-Hexadecenoyl-[acp] in the cytosol. (3R)-3-Hydroxypalmitoyl-[acyl-carrier-protein] hydro-lyase (EC 2.3.1.85, 2.3.1.86), encoded by CP001726_1_1790 or CP001726_1_1815 or CP001726_1_1828 or CP001726_1_1850 or CP001726_1_1983 or CP001726_1_2874 or CP001726_1_3093.
- H+ + NADH + (2E)-Hexadecenoyl-[acp] → NAD + hexadecanoyl-acp in the cytosol. Hexadecanoyl-[acyl-carrier protein]:malonyl-CoA C-acyltransferase(decarboxylating, oxoacyl- and enoyl-reducing) (EC 2.3.1.85, 2.3.1.86), encoded by CP001726_1_1790 or CP001726_1_1815 or CP001726_1_1828 or CP001726_1_1850 or CP001726_1_1985 or CP001726_1_2874 or CP001726_1_3093.
- H+ + NADH + (2E)-Hexadecenoyl-[acp] → NAD + Palmitoyl-ACP in the cytosol. trans hexadecenoyl-[acp] reductase (EC 1.3.1.9), encoded by CP001726_1_1985.
- H+ + Malonyl-acyl-carrierprotein- + Palmitoyl-ACP → CO2 + ACP + 3-Oxooctadecanoyl-[acyl-carrier protein] in the cytosol. 3-oxoacyl-[acyl-carrier-protein] synthase (n-C18:0) (EC 2.3.1.179, 2.3.1.41), encoded by CP001726_1_1982.
- H+ + NADPH + 3-Oxooctadecanoyl-[acyl-carrier protein] ⇌ NADP + R-3-Hydroxyoctadecanoyl-acyl-carrierprotein- in the cytosol. 3-oxoacyl-[acyl-carrier-protein] reductase (n-C18:0) (EC 1.1.1.100), no gene assigned.
- R-3-Hydroxyoctadecanoyl-acyl-carrierprotein- → H2O + trans-octadec-2-enoyl-[acyl-carrier protein] in the cytosol. 3-hydroxyacyl-[acyl-carrier-protein] dehydratase (n-C18:0) (EC 4.2.1.59), no gene assigned.
- (R)-3-Hydroxyoctanoyl-[acyl-carrier protein] → H2O + (2E)-Octenoyl-[acp] in the cytosol. (3R)-3-Hydroxybutanoyl-[acyl-carrier-protein] hydro-lyase (EC 2.3.1.85, 2.3.1.86), encoded by CP001726_1_1790 or CP001726_1_1815 or CP001726_1_1828 or CP001726_1_1850 or CP001726_1_1983 or CP001726_1_2874 or CP001726_1_3093.
- H+ + NADH + (2E)-Octenoyl-[acp] → NAD + Octanoyl-ACP in the cytosol. Octanoyl-[acyl-carrier protein]:malonyl-CoA C-acyltransferase(decarboxylating, oxoacyl- and enoyl-reducing) (EC 2.3.1.85, 2.3.1.86), encoded by CP001726_1_1790 or CP001726_1_1815 or CP001726_1_1828 or CP001726_1_1850 or CP001726_1_1985 or CP001726_1_2874 or CP001726_1_3093.
- H+ + Octanoyl-ACP + Malonyl-acyl-carrierprotein- → CO2 + 3-oxodecanoyl-acp + ACP in the cytosol. Octanoyl-[acyl-carrier protein]:malonyl-[acyl-carrier-protein] C-acyltransferase (decarboxylating) (EC 2.3.1.85, 2.3.1.86), encoded by CP001726_1_1790 or CP001726_1_1815 or CP001726_1_1828 or CP001726_1_1850 or CP001726_1_1982 or CP001726_1_1983 or CP001726_1_2874 or CP001726_1_2883 or CP001726_1_3093.
- H+ + NADPH + 3-oxodecanoyl-acp → NADP + (R)-3-Hydroxydecanoyl-[acyl-carrier protein] in the cytosol. (3R)-3-Hydroxydecanoyl-[acyl-carrier-protein]:NADP+ oxidoreductase (EC 2.3.1.85, 2.3.1.86), encoded by CP001726_1_1790 or CP001726_1_1815 or CP001726_1_1828 or CP001726_1_1850 or CP001726_1_1983 or CP001726_1_2874 or CP001726_1_3093.
- (R)-3-Hydroxydecanoyl-[acyl-carrier protein] ⇌ H2O + (2E)-Decenoyl-[acp] in the cytosol. (3R)-3-Hydroxybutanoyl-[acyl-carrier-protein] hydro-lyase (EC 2.3.1.85, 2.3.1.86), encoded by CP001726_1_1790 or CP001726_1_1815 or CP001726_1_1828 or CP001726_1_1850 or CP001726_1_1983 or CP001726_1_2874 or CP001726_1_3093.
- H+ + NADH + (2E)-Decenoyl-[acp] → NAD + Decanoyl-ACP in the cytosol. Decanoyl-[acyl-carrier protein]:malonyl-CoA C-acyltransferase(decarboxylating, oxoacyl- and enoyl-reducing) (EC 2.3.1.85, 2.3.1.86), encoded by CP001726_1_1790 or CP001726_1_1815 or CP001726_1_1828 or CP001726_1_1850 or CP001726_1_1985 or CP001726_1_2874 or CP001726_1_3093.
- H+ + Decanoyl-ACP + Malonyl-acyl-carrierprotein- → CO2 + 3-oxododecanoyl-acp + ACP in the cytosol. Decanoyl-[acyl-carrier protein]:malonyl-[acyl-carrier-protein] C-acyltransferase (decarboxylating) (EC 2.3.1.85, 2.3.1.86), encoded by CP001726_1_1790 or CP001726_1_1815 or CP001726_1_1828 or CP001726_1_1850 or CP001726_1_1982 or CP001726_1_1983 or CP001726_1_2874 or CP001726_1_2883 or CP001726_1_3093.
- NADP + D-3-Hydroxydodecanoyl-[acp] ⇌ H+ + NADPH + 3-oxododecanoyl-acp in the cytosol. (3R)-3-Hydroxydodecanoyl-[acyl-carrier-protein]:NADP+ oxidoreductase (EC 2.3.1.85, 2.3.1.86), encoded by CP001726_1_1790 or CP001726_1_1815 or CP001726_1_1828 or CP001726_1_1850 or CP001726_1_1983 or CP001726_1_2874 or CP001726_1_3093.
- H2O + Decanoyl-ACP → H+ + ACP + Decanoate in the cytosol. fatty-acyl-ACP hydrolase (EC 3.1.2.14), no gene assigned.
- H2O + Octanoyl-ACP → H+ + ACP + octanoate in the cytosol. fatty-acyl-ACP hydrolase (EC 3.1.2.14), no gene assigned.
- HMA ⇌ H2O + (2E)-Tetradecenoyl-[acp] in the cytosol. (3R)-3-Hydroxypalmitoyl-[acyl-carrier-protein] hydro-lyase (EC 2.3.1.85, 2.3.1.86), encoded by CP001726_1_1790 or CP001726_1_1815 or CP001726_1_1828 or CP001726_1_1850 or CP001726_1_1983 or CP001726_1_2874 or CP001726_1_3093.
- H+ + NADH + (2E)-Tetradecenoyl-[acp] → NAD + Myristoyl-ACP in the cytosol. Tetradecanoyl-[acyl-carrier protein]:malonyl-CoA C-acyltransferase(decarboxylating, oxoacyl- and enoyl-reducing) (EC 2.3.1.85, 2.3.1.86), encoded by CP001726_1_1790 or CP001726_1_1815 or CP001726_1_1828 or CP001726_1_1850 or CP001726_1_1985 or CP001726_1_2874 or CP001726_1_3093.
- H+ + Myristoyl-ACP + Malonyl-acyl-carrierprotein- → CO2 + 3-oxohexadecanoyl-acp + ACP in the cytosol. Tetradecanoyl-[acyl-carrier protein]:malonyl-[acyl-carrier-protein] C-acyltransferase (decarboxylating) (EC 2.3.1.85, 2.3.1.86), encoded by CP001726_1_1790 or CP001726_1_1815 or CP001726_1_1828 or CP001726_1_1850 or CP001726_1_1982 or CP001726_1_1983 or CP001726_1_2874 or CP001726_1_2883 or CP001726_1_3093.
- NADP + R-3-hydroxypalmitoyl-acyl-carrierprotein- ⇌ H+ + NADPH + 3-oxohexadecanoyl-acp in the cytosol. (3R)-3-Hydroxypalmitoyl-[acyl-carrier-protein]:NADP+ oxidoreductase (EC 2.3.1.85, 2.3.1.86), encoded by CP001726_1_1790 or CP001726_1_1815 or CP001726_1_1828 or CP001726_1_1850 or CP001726_1_1983 or CP001726_1_2874 or CP001726_1_3093.
- H2O + Myristoyl-ACP → H+ + ACP + Myristic acid in the cytosol. fatty-acyl-ACP hydrolase (EC 3.1.2.14), no gene assigned.
- NADP + (R)-3-Hydroxybutanoyl-[acyl-carrier protein] ⇌ H+ + NADPH + Acetoacetyl-ACP in the cytosol. (3R)-3-Hydroxybutanoyl-[acyl-carrier protein]:NADP+ oxidoreductase (EC 2.3.1.85, 2.3.1.86), encoded by CP001726_1_1790 or CP001726_1_1815 or CP001726_1_1828 or CP001726_1_1850 or CP001726_1_1983 or CP001726_1_2874 or CP001726_1_3093.
- H+ + NADPH + 4-methyl-3-oxo-hexanoyl-ACP ⇌ NADP + 4-methyl-3-hydroxy-hexanoyl-ACP in the cytosol. 4-methyl-3-oxo-hexanoyl-ACP:NADP+ oxidoreductase (EC 1.1.1.100), no gene assigned.
- H+ + NADPH + 6-methyl-3-oxo-octanoyl-ACP ⇌ NADP + 6-methyl-3-hydroxy-octanoyl-ACP in the cytosol. 6-methyl-3-oxo-octanoyl-ACP:NADP+ oxidoreductase (EC 1.1.1.100), no gene assigned.
- H+ + NADPH + 8-methyl-3-oxo-decanoyl-ACP ⇌ NADP + 8-methyl-3-hydroxy-decanoyl-ACP in the cytosol. 8-methyl-3-oxo-decanoyl-ACP:NADP+ oxidoreductase (EC 1.1.1.100), no gene assigned.
- H+ + NADPH + 10-methyl-3-oxo-dodecanoyl-ACP ⇌ NADP + 10-methyl-3-hydroxy-dodecanoyl-ACP in the cytosol. 10-methyl-3-oxo-dodecanoyl-ACP:NADP+ oxidoreductase (EC 1.1.1.100), no gene assigned.
- H+ + NADPH + 12-methyl-3-oxo-tetra-decanoyl-ACP ⇌ NADP + 12-methyl-3-hydroxy-tetra-decanoyl-ACP in the cytosol. 12-methyl-3-oxo-tetra-decanoyl-ACP:NADP+ oxidoreductase (EC 1.1.1.100), no gene assigned.
- H+ + NADPH + 14-methyl-3-oxo-hexa-decanoyl-ACP ⇌ NADP + 14-methyl-3-hydroxy-hexa-decanoyl-ACP in the cytosol. 14-methyl-3-oxo-hexa-decanoyl-ACP:NADP+ oxidoreductase (EC 1.1.1.100), no gene assigned.
- H+ + NADPH + 5-methyl-3-oxo-hexanoyl-ACP ⇌ NADP + 5-methyl-3-hydroxy-hexanoyl-ACP in the cytosol. 5-methyl-3-oxo-hexanoyl-ACP:NADP+ oxidoreductase (EC 1.1.1.100), no gene assigned.
- H+ + NADPH + 7-methyl-3-oxo-octanoyl-ACP ⇌ NADP + 7-methyl-3-hydroxy-octanoyl-ACP in the cytosol. 7-methyl-3-oxo-octanoyl-ACP:NADP+ oxidoreductase (EC 1.1.1.100), no gene assigned.
- H+ + NADPH + 9-methyl-3-oxo-decanoyl-ACP ⇌ NADP + 9-methyl-3-hydroxy-decanoyl-ACP in the cytosol. 9-methyl-3-oxo-decanoyl-ACP:NADP+ oxidoreductase (EC 1.1.1.100), no gene assigned.
- H+ + NADPH + 11-methyl-3-oxo-dodecanoyl-ACP ⇌ NADP + 11-methyl-3-hydroxy-dodecanoyl-ACP in the cytosol. 11-methyl-3-oxo-dodecanoyl-ACP:NADP+ oxidoreductase (EC 1.1.1.100), no gene assigned.
- H+ + NADPH + 13-methyl-3-oxo-tetra-decanoyl-ACP ⇌ NADP + 13-methyl-3-hydroxy-tetra-decanoyl-ACP in the cytosol. 13-methyl-3-oxo-tetra-decanoyl-ACP:NADP+ oxidoreductase (EC 1.1.1.100), no gene assigned.
- H+ + NADPH + 15-methyl-3-oxo-hexa-decanoyl-ACP ⇌ NADP + 15-methyl-3-hydroxy-hexa-decanoyl-ACP in the cytosol. 15-methyl-3-oxo-hexa-decanoyl-ACP:NADP+ oxidoreductase (EC 1.1.1.100), no gene assigned.
- H+ + NADPH + 4-methyl-3-oxo-pentanoyl-ACP ⇌ NADP + 4-methyl-3-hydroxy-pentanoyl-ACP in the cytosol. 4-methyl-3-oxo-pentanoyl-ACP:NADP+ oxidoreductase (EC 1.1.1.100), no gene assigned.
- H+ + NADPH + 6-methyl-3-oxo-heptanoyl-ACP ⇌ NADP + 6-methyl-3-hydroxy-heptanoyl-ACP in the cytosol. 6-methyl-3-oxo-heptanoyl-ACP:NADP+ oxidoreductase (EC 1.1.1.100), no gene assigned.
- H+ + NADPH + 8-methyl-3-oxo-nonanoyl-ACP ⇌ NADP + 8-methyl-3-hydroxy-nonanoyl-ACP in the cytosol. 8-methyl-3-oxo-nonanoyl-ACP:NADP+ oxidoreductase (EC 1.1.1.100), no gene assigned.
- H+ + NADPH + 10-methyl-3-oxo-undecanoyl-ACP ⇌ NADP + 10-methyl-3-hydroxy-undecanoyl-ACP in the cytosol. 10-methyl-3-oxo-undecanoyl-ACP:NADP+ oxidoreductase (EC 1.1.1.100), no gene assigned.
- H+ + NADPH + 12-methyl-3-oxo-tridecanoyl-ACP ⇌ NADP + 12-methyl-3-hydroxy-tridecanoyl-ACP in the cytosol. 12-methyl-3-oxo-tridecanoyl-ACP:NADP+ oxidoreductase (EC 1.1.1.100), no gene assigned.
- H+ + NADPH + 14-methyl-3-oxo-pentadecanoyl-ACP ⇌ NADP + 14-methyl-3-hydroxy-pentadecanoyl-ACP in the cytosol. 14-methyl-3-oxo-pentadecanoyl-ACP:NADP+ oxidoreductase (EC 1.1.1.100), no gene assigned.
- H+ + NADPH + 3-Oxooctodecanoyl-ACP ⇌ NADP + 3-Hydroxyoctodecanoyl-ACP in the cytosol. 3-Hydroxyoctodecanoyl-ACP:NADP+ oxidoreductase (EC 1.1.1.100), no gene assigned.
- H+ + NADH + trans-2,3-Dehydroacyl-[acyl-carrier protein] → NAD + Acyl-[acyl-carrier protein] in the cytosol. acyl-[acyl-carrier-protein]:NAD+ oxidoreductase (EC 1.3.1.9), encoded by CP001726_1_1985.
- R-3-hydroxypalmitoyl-acyl-carrierprotein- ⇌ H2O + 2-Hexadecenoyl-[acyl-carrier protein] in the cytosol. (3R)-3-Hydroxypalmitoyl-[acyl-carrier protein] hydro-lyase (EC 4.2.1.59), no gene assigned.
- H+ + NADH + (2E)-Octadecenoyl-[acp] → NAD + Stearoyl-[acyl-carrier protein] in the cytosol. rxn07579 (EC 1.3.1.9), encoded by CP001726_1_1985.
- H2O + Stearoyl-[acyl-carrier protein] → H+ + ACP + ocdca in the cytosol. RXN-9548 (EC 3.1.2.14), no gene assigned.
- H+ + Malonyl-acyl-carrierprotein- + cis-dec-3-enoyl-[acyl-carrier protein] → CO2 + ACP + 3-oxo-cis-dodec-5-enoyl-[acyl-carrier protein] in the cytosol. 3-oxoacyl-[acyl-carrier-protein] synthase (n-C12:1) (EC 2.3.1.179, 2.3.1.41), encoded by CP001726_1_1982.
- H+ + NADPH + 3-oxo-cis-dodec-5-enoyl-[acyl-carrier protein] ⇌ NADP + (R)-3-hydroxy-cis-dodec-5-enoyl-[acyl-carrier protein] in the cytosol. 3-oxoacyl-[acyl-carrier-protein] reductase (n-C12:1) (EC 1.1.1.100), no gene assigned.
- (R)-3-hydroxy-cis-dodec-5-enoyl-[acyl-carrier protein] → H2O + trans-3-cis-5-dodecenoyl-[acyl-carrier protein] in the cytosol. 3-hydroxyacyl-[acyl-carrier-protein] dehydratase (n-C12:1) (EC 4.2.1.59), no gene assigned.
- H+ + NADH + trans-3-cis-5-dodecenoyl-[acyl-carrier protein] ⇌ NAD + cis-dodec-5-enoyl-[acyl-carrier protein] in the cytosol. enoyl-[acyl-carrier-protein] reductase (NADH) (n-C12:1) (EC 1.3.1.9), encoded by CP001726_1_1985.
- H+ + Malonyl-acyl-carrierprotein- + cis-dodec-5-enoyl-[acyl-carrier protein] → CO2 + ACP + 3-oxo-cis-myristol-7-eoyl-[acyl-carrier protein] in the cytosol. 3-oxoacyl-[acyl-carrier-protein] synthase (n-C14:1) (EC 2.3.1.179, 2.3.1.41), encoded by CP001726_1_1982.
- H+ + NADPH + 3-oxo-cis-myristol-7-eoyl-[acyl-carrier protein] ⇌ NADP + (R)-3-hydroxy-cis-myristol-7-eoyl-[acyl-carrier protein] in the cytosol. 3-oxoacyl-[acyl-carrier-protein] reductase (n-C14:1) (EC 1.1.1.100), no gene assigned.
- (R)-3-hydroxy-cis-myristol-7-eoyl-[acyl-carrier protein] → H2O + trans-3-cis-7-myristoleoyl-[acyl-carrier protein] in the cytosol. 3-hydroxyacyl-[acyl-carrier-protein] dehydratase (n-C14:1) (EC 4.2.1.59), no gene assigned.
- H+ + NADH + trans-3-cis-7-myristoleoyl-[acyl-carrier protein] ⇌ NAD + Tetradecenoyl-ACP in the cytosol. enoyl-[acyl-carrier-protein] reductase (NADH) (n-C14:1) (EC 1.3.1.9), encoded by CP001726_1_1985.
- H+ + Malonyl-acyl-carrierprotein- + Tetradecenoyl-ACP → CO2 + ACP + 3-oxo-cis-palm-9-eoyl-[acyl-carrier protein] in the cytosol. 3-oxoacyl-[acyl-carrier-protein] synthase (n-C16:1) (EC 2.3.1.179, 2.3.1.41), encoded by CP001726_1_1982.
- H+ + NADPH + 3-oxo-cis-palm-9-eoyl-[acyl-carrier protein] ⇌ NADP + (R)-3-hydroxy-cis-palm-9-eoyl-[acyl-carrier protein] in the cytosol. 3-oxoacyl-[acyl-carrier-protein] reductase (n-C16:1) (EC 1.1.1.100), no gene assigned.
- (R)-3-hydroxy-cis-palm-9-eoyl-[acyl-carrier protein] → H2O + trans-3-cis-9-palmitoleoyl-[acyl-carrier protein] in the cytosol. 3-hydroxyacyl-[acyl-carrier-protein] dehydratase (n-C16:1) (EC 4.2.1.59), no gene assigned.
- H+ + NADH + trans-3-cis-9-palmitoleoyl-[acyl-carrier protein] ⇌ NAD + Hexadecenoyl-ACP in the cytosol. enoyl-[acyl-carrier-protein] reductase (NADH) (n-C16:1) (EC 1.3.1.9), encoded by CP001726_1_1985.
- H+ + Malonyl-acyl-carrierprotein- + Hexadecenoyl-ACP → CO2 + ACP + 3-oxo-cis-vacc-11-enoyl-[acyl-carrier protein] in the cytosol. 3-oxoacyl-[acyl-carrier-protein] synthase (n-C18:1) (EC 2.3.1.179, 2.3.1.41), encoded by CP001726_1_1982.
- H+ + NADPH + 3-oxo-cis-vacc-11-enoyl-[acyl-carrier protein] ⇌ NADP + (R)-3-hydroxy-cis-vacc-11-enoyl-[acyl-carrier protein] in the cytosol. 3-oxoacyl-[acyl-carrier-protein] reductase (n-C18:1) (EC 1.1.1.100), no gene assigned.
- (R)-3-hydroxy-cis-vacc-11-enoyl-[acyl-carrier protein] → H2O + trans-3-cis-11-vacceoyl-[acyl-carrier protein] in the cytosol. 3-hydroxyacyl-[acyl-carrier-protein] dehydratase (n-C18:1) (EC 4.2.1.59), no gene assigned.
- H+ + NADH + trans-3-cis-11-vacceoyl-[acyl-carrier protein] ⇌ NAD + Octadecenoyl-ACP in the cytosol. enoyl-[acyl-carrier-protein] reductase (NADH) (n-C18:1) (EC 1.3.1.9), encoded by CP001726_1_1985.
- H2O + Octadecanoyl-ACP → H+ + ACP + ocdca in the cytosol. fatty-acyl-ACP hydrolase (EC 3.1.2.14), no gene assigned.
- 12 H+ + 8 NADPH + 4 Malonyl-acyl-carrierprotein- + Iso-C6:0 ACP → 4 H2O + 4 CO2 + 8 NADP + 4 ACP + Iso-C14:0 ACP in the cytosol. b-ketoacyl synthetase (Iso-C14:0) (EC 2.3.1.179, 2.3.1.41), encoded by CP001726_1_1982.
- 12 H+ + 8 NADPH + 4 Malonyl-acyl-carrierprotein- + Iso-C7:0 ACP → 4 H2O + 4 CO2 + 8 NADP + 4 ACP + iso-C15:0 ACP in the cytosol. b-ketoacyl synthetase (Iso-C15:0) (EC 2.3.1.179, 2.3.1.41), encoded by CP001726_1_1982.
- 15 H+ + 10 NADPH + 5 Malonyl-acyl-carrierprotein- + Fatty Acid (n-C5:0 ACP) → 5 H2O + 5 CO2 + 10 NADP + 5 ACP + pentadecanoyl-ACP (n-C15:0ACP) in the cytosol. b-ketoacyl synthetase (C15:0) (EC 2.3.1.179, 2.3.1.41), encoded by CP001726_1_1982.
- 15 H+ + 10 NADPH + 5 Malonyl-acyl-carrierprotein- + Iso-C6:0 ACP → 5 H2O + 5 CO2 + 10 NADP + 5 ACP + Iso-C16:0 ACP in the cytosol. b-ketoacyl synthetase (Iso-C16:0) (EC 2.3.1.179, 2.3.1.41), encoded by CP001726_1_1982.
- 18 H+ + 12 NADPH + 6 Malonyl-acyl-carrierprotein- + Fatty Acid (n-C5:0 ACP) → 6 H2O + 6 CO2 + 12 NADP + 6 ACP + heptadecanoyl-ACP (n-C17:0ACP) in the cytosol. b-ketoacyl synthetase (C17:0) (EC 2.3.1.179, 2.3.1.41), encoded by CP001726_1_1982.
- H+ + Malonyl-acyl-carrierprotein- → CO2 + Acetyl-ACP in the cytosol. MALONYL-ACPDECARBOX-RXN (EC 2.3.1.179, 2.3.1.41), encoded by CP001726_1_1982.
- H+ + Malonyl-acyl-carrierprotein- + Acetyl-ACP → CO2 + Acetoacetyl-ACP + ACP in the cytosol. Acyl-[acyl-carrier-protein]:malonyl-[acyl-carrier-protein] C-acyltransferase (decarboxylating) (EC 2.3.1.85, 2.3.1.86), encoded by CP001726_1_1790 or CP001726_1_1815 or CP001726_1_1828 or CP001726_1_1850 or CP001726_1_1982 or CP001726_1_1983 or CP001726_1_2874 or CP001726_1_2883 or CP001726_1_3093.

Subsystem: palmitoleate biosynthesis I (from (5Z)-dodec-5-enoate)